Cardiolipin Biosynthesis CL(18:2(9Z,12Z)/18:0/16:0/14:0) (SMP0657116)

Organism: Rattus norvegicus
Category: Metabolite Pathway / Metabolic
Propagated by homology from SMP0217215

Description:
Cardiolipin (CL) is an important component of the inner mitochondrial membrane where it constitutes about 20% of the total lipid composition. It is essential for the optimal function of numerous enzymes that are involved in mitochondrial energy metabolism (Wikipedia). Cardiolipin biosynthesis occurs mainly in the mitochondria, but there also exists an alternative synthesis route for CDP-diacylglycerol that takes place in the endoplasmic reticulum. This second route may supplement this pathway. All membrane-localized enzymes are coloured dark green in the image. First, dihydroxyacetone phosphate (or glycerone phosphate) from glycolysis is used by the cytosolic enzyme glycerol-3-phosphate dehydrogenase [NAD(+)] to synthesize sn-glycerol 3-phosphate. Second, the mitochondrial outer membrane enzyme glycerol-3-phosphate acyltransferase esterifies an acyl-group to the sn-1 position of sn-glycerol 3-phosphate to form 1-acyl-sn-glycerol 3-phosphate (lysophosphatidic acid or LPA). Third, the enzyme 1-acyl-sn-glycerol-3-phosphate acyltransferase converts LPA into phosphatidic acid (PA or 1,2-diacyl-sn-glycerol 3-phosphate) by esterifying an acyl-group to the sn-2 position of the glycerol backbone. PA is then transferred to the inner mitochondrial membrane to continue cardiolipin synthesis. Fourth, magnesium-dependent phosphatidate cytidylyltransferase catalyzes the conversion of PA into CDP-diacylglycerol. Fifth, CDP-diacylglycerol--glycerol-3-phosphate 3-phosphatidyltransferase synthesizes phosphatidylglycerophosphate (PGP). Sixth, phosphatidylglycerophosphatase and protein-tyrosine phosphatase dephosphorylates PGP to form phosphatidylglycerol (PG). Last, cardiolipin synthase catalyzes the synthesis of cardiolipin by transferring a phosphatidyl group from a second CDP-diacylglycerol to PG. It requires a divalent metal cation cofactor.

References:
PMID 15057822, PMID 22673903, PMID 15489334, PMID 15632090